Lactobacillus parakefiri DSM 10551 (Tjmoutinho/Lactobacillus): Anthocyanin biosynthesis
Organism: Lentilactobacillus parakefiri DSM 10551
6 reactions and 2 genes.
The model file names no subsystems; reactions are grouped by the subsystem or pathway that their identifiers have in BiGG, VMH, KEGG or MetaCyc, so a group may be only a fragment of its pathway.

1. hydroxycinnamoyl-CoA:anthocyanidin 3,5-diglucoside 5-O-glucoside-6'''-O-hydroxycinnamoyltransferase (rxn07670_c), EC 2.3.1.153
   4-Coumaroyl-CoA + Pelargonin <-> CoA + Pelargonidin 3-O-beta-D-glucoside 5-O-(6-coumaroyl-beta-D-glucoside)  (cytosol)
   Genes: 1423787_._3_._peg_._4829 or 1423787_._3_._peg_._815

2. hydroxycinnamoyl-CoA:anthocyanidin 3,5-diglucoside 5-O-glucoside-6'''-O-hydroxycinnamoyltransferase (rxn07721_c), EC 2.3.1.153
   Caffeoyl-CoA + Cyanin <-> CoA + Cyanidin 3-glucoside 5-caffeoylglucoside  (cytosol)
   Genes: 1423787_._3_._peg_._4829 or 1423787_._3_._peg_._815

3. hydroxycinnamoyl-CoA:anthocyanidin 3,5-diglucoside 5-O-glucoside-6'''-O-hydroxycinnamoyltransferase (rxn07734_c), EC 2.3.1.153
   Caffeoyl-CoA + Delphin <-> CoA + Delphinidin 3-glucoside 5-caffoyl-glucoside  (cytosol)
   Genes: 1423787_._3_._peg_._4829 or 1423787_._3_._peg_._815

4. hydroxycinnamoyl-CoA:anthocyanidin 3,5-diglucoside 5-O-glucoside-6'''-O-hydroxycinnamoyltransferase (rxn07673_c), EC 2.3.1.153
   4-Coumaroyl-CoA + Delphin <-> CoA + Delphinidin 3-O-beta-D-glucoside 5-O-(6-coumaroyl-beta-D-glucoside)  (cytosol)
   Genes: 1423787_._3_._peg_._4829 or 1423787_._3_._peg_._815

5. hydroxycinnamoyl-CoA:anthocyanidin 3,5-diglucoside 5-O-glucoside-6'''-O-hydroxycinnamoyltransferase (rxn07720_c), EC 2.3.1.153
   Caffeoyl-CoA + Pelargonin <-> CoA + Pelargonidin 3-glucoside 5-caffeoylglucoside  (cytosol)
   Genes: 1423787_._3_._peg_._4829 or 1423787_._3_._peg_._815

6. hydroxycinnamoyl-CoA:anthocyanidin 3,5-diglucoside 5-O-glucoside-6'''-O-hydroxycinnamoyltransferase (rxn07672_c), EC 2.3.1.153
   4-Coumaroyl-CoA + Cyanin <-> CoA + Cyanidin 3-O-beta-D-glucoside 5-O-(6-coumaroyl-beta-D-glucoside)  (cytosol)
   Genes: 1423787_._3_._peg_._4829 or 1423787_._3_._peg_._815

Genes: 1423787_._3_._peg_._4829, 1423787_._3_._peg_._815